# Cardiolipin Biosynthesis CL(20:2(11Z,14Z)/20:2(11Z,14Z)/18:4(6Z,9Z,12Z,15Z)/16:1(9Z)) (SMP0246694)

Organism: Homo sapiens
Category: Metabolite Pathway / Metabolic

## Summary
Cardiolipin (CL) is an important component of the inner mitochondrial membrane where it constitutes about 20% of the total lipid composition. It is essential for the optimal function of numerous enzymes that are involved in mitochondrial energy metabolism (Wikipedia). Cardiolipin biosynthesis occurs mainly in the mitochondria, but there also exists an alternative synthesis route for CDP-diacylglycerol that takes place in the endoplasmic reticulum. This second route may supplement this pathway. All membrane-localized enzymes are coloured dark green in the image. First, dihydroxyacetone phosphate (or glycerone phosphate) from glycolysis is used by the cytosolic enzyme glycerol-3-phosphate dehydrogenase [NAD(+)] to synthesize sn-glycerol 3-phosphate. Second, the mitochondrial outer membrane enzyme glycerol-3-phosphate acyltransferase esterifies an acyl-group to the sn-1 position of sn-glycerol 3-phosphate to form 1-acyl-sn-glycerol 3-phosphate (lysophosphatidic acid or LPA). Third, the enzyme 1-acyl-sn-glycerol-3-phosphate acyltransferase converts LPA into phosphatidic acid (PA or 1,2-diacyl-sn-glycerol 3-phosphate) by esterifying an acyl-group to the sn-2 position of the glycerol backbone. PA is then transferred to the inner mitochondrial membrane to continue cardiolipin synthesis. Fourth, magnesium-dependent phosphatidate cytidylyltransferase catalyzes the conversion of PA into CDP-diacylglycerol. Fifth, CDP-diacylglycerol--glycerol-3-phosphate 3-phosphatidyltransferase synthesizes phosphatidylglycerophosphate (PGP). Sixth, phosphatidylglycerophosphatase and protein-tyrosine phosphatase dephosphorylates PGP to form phosphatidylglycerol (PG). Last, cardiolipin synthase catalyzes the synthesis of cardiolipin by transferring a phosphatidyl group from a second CDP-diacylglycerol to PG. It requires a divalent metal cation cofactor.

## Reactions among these elements
1. Dihydroxyacetone phosphate + NADH => Glycerol 3-phosphate + NAD; catalyst: Glycerol-3-phosphate dehydrogenase [NAD(+)], cytoplasmic (GPD1)
2. Eicosadienoyl-CoA + Glycerol 3-phosphate => Coenzyme A + LysoPA(20:2(11Z,14Z)/0:0); catalyst: Glycerol-3-phosphate acyltransferase (GPAM)
3. LysoPA(20:2(11Z,14Z)/0:0) + Eicosadienoyl-CoA => Coenzyme A + PA(20:2(11Z,14Z)/20:2(11Z,14Z)); catalyst: 1-Acyl-sn-glycerol-3-phosphate acyltransferase epsilon

## Proteins
Glycerol-3-phosphate dehydrogenase [NAD(+)], cytoplasmic (GPD1, P21695); 1-Acyl-sn-glycerol-3-phosphate acyltransferase epsilon (AGPAT5, Q9NUQ2); Phosphatidate cytidylyltransferase 2 (CDS2, O95674); CDP-diacylglycerol--glycerol-3-phosphate 3-phosphatidyltransferase, mitochondrial (PGS1, Q32NB8); Phosphatidylglycerophosphatase and protein-tyrosine phosphatase 1 (PTPMT1, Q8WUK0); Cardiolipin synthase (CRLS1, Q9UJA2); Glycerol-3-phosphate acyltransferase

## Genes in the diagram
GPAM

## Metabolites
Coenzyme A; Cytidine monophosphate; Cytidine triphosphate; Dihydroxyacetone phosphate; Eicosadienoyl-CoA; Glycerol 3-phosphate; Hydrogen Ion; LysoPA(20:2(11Z,14Z)/0:0); NAD; NADH; PA(20:2(11Z,14Z)/20:2(11Z,14Z)); PG(16:0/16:0); Phosphate; Pyrophosphate; Water

## References
PMID 16678169, PMID 21173190, PMID 22409430, PMID 18238778, PMID 16460752, PMID 24549054, PMID 7772607, PMID 14702039, PMID 17974005